Transport reactions in Homo sapiens (part 12 of 21)
Subsystem of blankName (saracardoso/Metabolic_Models), a genome-scale metabolic model of Homo sapiens. It holds 4034 reactions and 586 genes.

2228. MAR08216
   digalactosylceramide [cytosol] → digalactosylceramide [lysosome] Closed in the default model.

2229. MAR08370
   N-acetylgalactosamine [lysosome] → N-acetylgalactosamine [cytosol]

2230. MAR08193
   N-acetylgalactosamine [cytosol] → N-acetylgalactosamine [Golgi apparatus] Closed in the default model.

2231. N-Acetylgalactosamine Export
   N-acetylgalactosamine [cytosol] → N-acetylgalactosamine [extracellular]
   Evidence: PMID 25901891 Closed in the default model.

2232. MAR08588
   maltose [cytosol] → maltose [lysosome] Closed in the default model.

2233. MAR08590
   maltotriose [cytosol] → maltotriose [lysosome] Closed in the default model.

2234. MAR08753
   methanol [cytosol] → methanol [lysosome] Closed in the default model.

2235. MAR08765
   galactose [lysosome] → galactose [cytosol]

2236. MAR04858
   galactose [cytosol] → galactose [extracellular]
   Genes: SLC2A3 or SLC2A1 or SLC2A8 or SLC2A2 or SLC2A10
   Evidence: PMID 11780753, 11882499, 12750891, 16669350, 1701966, 3399500 Closed in the default model.

2237. MAR08876
   galactose [extracellular] + Na+ [extracellular] → galactose [cytosol] + Na+ [cytosol]
   Genes: SLC5A9 Closed in the default model.

2238. MAR08877
   galactose [extracellular] + 2 Na+ [extracellular] → galactose [cytosol] + 2 Na+ [cytosol]
   Genes: SLC5A1 Closed in the default model.

2239. Transport of D-Galactose from Extracellular Space to Cytosol of Mucosal Cells in Small Intestine
   ATP [cytosol] + galactose [extracellular] + H2O [cytosol] + 2 Na+ [extracellular] → ADP [cytosol] + galactose [cytosol] + H+ [cytosol] + 2 Na+ [cytosol] + Pi [cytosol]
   Genes: SLC5A1
   Evidence: PMID 20522896, 14642859 Closed in the default model.

2240. D-Galactose Transport via Proton Symport, EC 2.4.1.92
   galactose [extracellular] + 2 H+ [extracellular] → galactose [cytosol] + 2 H+ [cytosol]
   Genes: SLC5A1
   Evidence: PMID 11024018, 11034615, 12748858, 2490366, 8063771 Closed in the default model.

2241. MAR08858
   UDP [cytosol] ⇌ UDP [lysosome]

2242. MAR08875
   6-deoxy-L-galactose [lysosome] → 6-deoxy-L-galactose [cytosol]

2243. MAR08885
   glucose [lysosome] → glucose [cytosol]

2244. MAR05029
   glucose [cytosol] → glucose [extracellular]
   Genes: SLC2A3 or SLC2A9 or SLC2A1 or SLC2A11 or SLC2A8 or SLC5A2 or SLC2A5 or SLC2A12 or SLC2A6 or SLC2A2 or SLC2A14 or SLC2A4 or SLC2A7 or SLC2A10
   Evidence: PMID 11780753, 11780754, 11882499, 16314530, 16669350, 9770484 Closed in the default model.

2245. MAR05450
   glucose [extracellular] + Na+ [extracellular] → glucose [cytosol] + Na+ [cytosol]
   Genes: SLC5A9 or SLC5A2 or SLC5A12 or SLC5A10 or SLC5A11
   Evidence: PMID 12748858 Closed in the default model.

2246. MAR07675
   glucose [cytosol] ⇌ glucose [Golgi apparatus]
   Genes: SLC2A1

2247. MAR05027
   glucose [cytosol] ⇌ glucose [endoplasmic reticulum]
   Genes: SLC2A1
   Evidence: PMID 11780753, 11780754, 11882499, 16314530, 16669350, 9770484

2248. Glucose Transport via Membrane Vesicle, EC 3.2.1.31
   glucose [endoplasmic reticulum] → glucose [extracellular]
   Evidence: PMID 11882499 Closed in the default model.

2249. MAR08884
   glucose [extracellular] + 2 Na+ [extracellular] → glucose [cytosol] + 2 Na+ [cytosol]
   Genes: SLC5A1 Closed in the default model.

2250. Transport of D-Glucose  via Proton Symport, EC 3.2.1.50
   glucose [extracellular] + 2 H+ [extracellular] → glucose [cytosol] + 2 H+ [cytosol]
   Genes: SLC5A1
   Evidence: PMID 11024018, 11034615, 12748858, 2490366, 8063771 Closed in the default model.

2251. Transport of D-Glucose from Extracellular Space to Cytosol of Mucosal Cells in Small Intestine
   ATP [cytosol] + glucose [extracellular] + H2O [cytosol] + 2 Na+ [extracellular] → ADP [cytosol] + glucose [cytosol] + H+ [cytosol] + 2 Na+ [cytosol] + Pi [cytosol]
   Genes: SLC5A1
   Evidence: PMID 20522896, 14642859 Closed in the default model.

2252. MAR08908
   H+ [cytosol] + L-iduronic acid [cytosol] ⇌ H+ [lysosome] + L-iduronic acid [lysosome]
   Genes: SLC17A5

2253. MAR09672
   fatty acid pool [lysosome] → fatty acid pool [cytosol]

2254. MAR08720
   fatty acid pool [cytosol] → fatty acid pool [extracellular]

2255. fatty acid pool transport (Cytosol to Peroxisome)
   fatty acid pool [cytosol] ⇌ fatty acid pool [peroxisome]

2256. MAR00612
   CDP-diacylglycerol-LD-PI pool [lysosome] → CDP-diacylglycerol-LD-PI pool [endoplasmic reticulum]

2257. MAR04961
   N-acetylglucosamine [lysosome] → N-acetylglucosamine [endoplasmic reticulum]
   Evidence: PMID 3988731, 6706970, 7050120 Closed in the default model.

2258. MAR05250
   PI pool [lysosome] → PI pool [endoplasmic reticulum] Closed in the default model.

2259. MAR05251
   PC-LD pool [lysosome] → PC-LD pool [endoplasmic reticulum]

2260. MAR00461
   PC-LD pool [cytosol] ⇌ PC-LD pool [endoplasmic reticulum]
   Genes: PCTP

2261. MAR05252
   PE-LD pool [lysosome] → PE-LD pool [endoplasmic reticulum]

2262. Transport of Lysophosphatidylethanolamine
   2 PE-LD pool [cytosol] ⇌ 2 PE-LD pool [endoplasmic reticulum]
   Genes: FABP1
   Evidence: PMID 9555061, 18511927, 9054409, 9082452, 19019918

2263. MAR05253
   PS-LD pool [lysosome] → PS-LD pool [endoplasmic reticulum] Closed in the default model.

2264. MAR05255
   2-lysolecithin pool [lysosome] → 2-lysolecithin pool [endoplasmic reticulum]

2265. MAR00462
   2-lysolecithin pool [cytosol] ⇌ 2-lysolecithin pool [endoplasmic reticulum]

2266. MAR09738
   (10Z)-heptadecenoic acid [lysosome] → (10Z)-heptadecenoic acid [cytosol]

2267. MAR09739
   (11Z,14Z)-eicosadienoic acid [lysosome] → (11Z,14Z)-eicosadienoic acid [cytosol]

2268. MAR09740
   (11Z,14Z,17Z)-eicosatrienoic acid [lysosome] → (11Z,14Z,17Z)-eicosatrienoic acid [cytosol]

2269. MAR09741
   (13Z)-eicosenoic acid [lysosome] → (13Z)-eicosenoic acid [cytosol]

2270. MAR09742
   (13Z)-octadecenoic acid [lysosome] → (13Z)-octadecenoic acid [cytosol]

2271. MAR09743
   (13Z,16Z)-docosadienoic acid [lysosome] → (13Z,16Z)-docosadienoic acid [cytosol]

2272. MAR09744
   (4Z,7Z,10Z,13Z,16Z)-DPA [lysosome] → (4Z,7Z,10Z,13Z,16Z)-DPA [cytosol]

2273. MAR09745
   (6Z,9Z)-octadecadienoic acid [lysosome] → (6Z,9Z)-octadecadienoic acid [cytosol]

2274. MAR09746
   (6Z,9Z,12Z,15Z,18Z)-TPA [lysosome] → (6Z,9Z,12Z,15Z,18Z)-TPA [cytosol]

2275. MAR09747
   (6Z,9Z,12Z,15Z,18Z,21Z)-THA [lysosome] → (6Z,9Z,12Z,15Z,18Z,21Z)-THA [cytosol]

2276. MAR09748
   (7Z)-octadecenoic acid [lysosome] → (7Z)-octadecenoic acid [cytosol]

2277. MAR09749
   (7Z)-tetradecenoic acid [lysosome] → (7Z)-tetradecenoic acid [cytosol]

2278. MAR09750
   (9E)-tetradecenoic acid [lysosome] → (9E)-tetradecenoic acid [cytosol]

2279. MAR09751
   (9Z,12Z,15Z,18Z)-TTA [lysosome] → (9Z,12Z,15Z,18Z)-TTA [cytosol]

2280. MAR09752
   (9Z,12Z,15Z,18Z,21Z)-TPA [lysosome] → (9Z,12Z,15Z,18Z,21Z)-TPA [cytosol]

2281. MAR09753
   10,13,16,19-docosatetraenoic acid [lysosome] → 10,13,16,19-docosatetraenoic acid [cytosol]

2282. MAR09754
   10,13,16-docosatriynoic acid [lysosome] → 10,13,16-docosatriynoic acid [cytosol]

2283. MAR09755
   12,15,18,21-tetracosatetraenoic acid [lysosome] → 12,15,18,21-tetracosatetraenoic acid [cytosol]

2284. MAR09756
   13,16,19-docosatrienoic acid [lysosome] → 13,16,19-docosatrienoic acid [cytosol]

2285. MAR09757
   7-palmitoleic acid [lysosome] → 7-palmitoleic acid [cytosol]

2286. MAR09758
   8,11-eicosadienoic acid [lysosome] → 8,11-eicosadienoic acid [cytosol]

2287. MAR09759
   9-eicosenoic acid [lysosome] → 9-eicosenoic acid [cytosol]

2288. MAR09760
   9-heptadecylenic acid [lysosome] → 9-heptadecylenic acid [cytosol]

2289. MAR09761
   adrenic acid [lysosome] → adrenic acid [cytosol]

2290. MAR09762
   arachidonate [lysosome] → arachidonate [cytosol]

2291. MAR09763
   behenic acid [lysosome] → behenic acid [cytosol]

2292. MAR09764
   cerotic acid [lysosome] → cerotic acid [cytosol]

2293. MAR09765
   cis-cetoleic acid [lysosome] → cis-cetoleic acid [cytosol]

2294. MAR09766
   cis-erucic acid [lysosome] → cis-erucic acid [cytosol]

2295. MAR09767
   cis-gondoic acid [lysosome] → cis-gondoic acid [cytosol]

2296. MAR09768
   cis-vaccenic acid [lysosome] → cis-vaccenic acid [cytosol]

2297. MAR09769
   DHA [lysosome] → DHA [cytosol]

2298. MAR09770
   dihomo-gamma-linolenate [lysosome] → dihomo-gamma-linolenate [cytosol]

2299. MAR09771
   DPA [lysosome] → DPA [cytosol]

2300. MAR09772
   eicosanoate [lysosome] → eicosanoate [cytosol]

2301. MAR09773
   elaidate [lysosome] → elaidate [cytosol]

2302. MAR09774
   EPA [lysosome] → EPA [cytosol]

2303. MAR09775
   gamma-linolenate [lysosome] → gamma-linolenate [cytosol]

2304. MAR09776
   henicosanoic acid [lysosome] → henicosanoic acid [cytosol]

2305. MAR09777
   lauric acid [lysosome] → lauric acid [cytosol]

2306. MAR09778
   lignocerate [lysosome] → lignocerate [cytosol]

2307. MAR09779
   linoleate [lysosome] → linoleate [cytosol]

2308. MAR09780
   linolenate [lysosome] → linolenate [cytosol]

2309. MAR09781
   margaric acid [lysosome] → margaric acid [cytosol]

2310. MAR09782
   mead acid [lysosome] → mead acid [cytosol]

2311. MAR09783
   myristic acid [lysosome] → myristic acid [cytosol]

2312. MAR09784
   nervonic acid [lysosome] → nervonic acid [cytosol]

2313. MAR00339
   ATP [cytosol] + H2O [cytosol] + nervonic acid [cytosol] → ADP [cytosol] + H+ [cytosol] + nervonic acid [extracellular] + Pi [cytosol]
   Genes: ABCA1 Closed in the default model.

2314. MAR00336
   nervonic acid [extracellular] → nervonic acid [cytosol]
   Genes: SLC27A6 or FABP3 or SLC27A1 or CD36 or SLC27A3 or FABP2 or FABP1 or FABP7 or FABP5 or SLC27A4 or FABP6 or FABP4 or FABP12 or FABP9

2315. MAR08947, EC 6.2.1.-
   Na+ [extracellular] + nervonic acid [extracellular] → Na+ [cytosol] + nervonic acid [cytosol]
   Genes: SLC27A6 or SLC27A1 or SLC27A3 or SLC27A4 Closed in the default model.

2316. Transport of 15-Tetracosenoate, Diffusion
   ATP [cytosol] + H2O [cytosol] + nervonic acid [extracellular] → ADP [cytosol] + H+ [cytosol] + nervonic acid [cytosol] + Pi [cytosol]
   Genes: SLC27A5 or SLC27A6 or SLC27A1 or SLC27A2 or SLC27A3 or SLC27A4
   Evidence: PMID 16868315, 17901542, 16357361, 17495600 Closed in the default model.

2317. MAR09785
   nonadecylic acid [lysosome] → nonadecylic acid [cytosol]

2318. MAR00281
   ATP [cytosol] + H2O [cytosol] + nonadecylic acid [cytosol] → ADP [cytosol] + H+ [cytosol] + nonadecylic acid [extracellular] + Pi [cytosol]
   Genes: ABCA1 Closed in the default model.

2319. MAR00278
   nonadecylic acid [extracellular] → nonadecylic acid [cytosol]
   Genes: SLC27A6 or FABP3 or SLC27A1 or CD36 or SLC27A3 or FABP2 or FABP1 or FABP7 or FABP5 or SLC27A4 or FABP6 or FABP4 or FABP12 or FABP9 Closed in the default model.

2320. MAR09786
   oleate [lysosome] → oleate [cytosol]

2321. MAR00265
   ATP [cytosol] + H2O [cytosol] + oleate [cytosol] → ADP [cytosol] + H+ [cytosol] + oleate [extracellular] + Pi [cytosol]
   Genes: ABCA1
   Evidence: PMID 16858612

2322. MAR00262
   oleate [extracellular] → oleate [cytosol]
   Genes: SLC27A6 or FABP3 or SLC27A1 or CD36 or SLC27A3 or FABP2 or FABP1 or FABP7 or FABP5 or SLC27A4 or FABP6 or FABP4 or FABP12 or FABP9
   Evidence: PMID 12883891, 12856180, 11023036, 1554704, 18021224, 4553030, 793184, 8725559, 8781017, 12739169 Closed in the default model.

2323. MAR08940, EC 6.2.1.-
   Na+ [extracellular] + oleate [extracellular] → Na+ [cytosol] + oleate [cytosol]
   Genes: SLC27A6 or SLC27A1 or SLC27A3 or SLC27A4 Closed in the default model.

2324. Uptake of Octadecenoate
   ATP [cytosol] + CoA [cytosol] + oleate [extracellular] → AMP [cytosol] + oleoyl-CoA [cytosol] + PPi [cytosol]
   Genes: SLC27A4
   Evidence: PMID 10518211, 20086080, 12856180, 26635907

2325. Fatty Acid Intracellular Transport
   oleoyl-CoA [cytosol] ⇌ oleoyl-CoA [peroxisome]

2326. Postulated Transport Reaction, EC 2.3.1.86
   oleoyl-CoA [cytosol] ⇌ oleoyl-CoA [mitochondria]

2327. MAR09787
   omega-3-arachidonic acid [lysosome] → omega-3-arachidonic acid [cytosol]

2328. MAR00359
   ATP [cytosol] + H2O [cytosol] + omega-3-arachidonic acid [cytosol] → ADP [cytosol] + H+ [cytosol] + omega-3-arachidonic acid [extracellular] + Pi [cytosol]
   Genes: ABCA1 Closed in the default model.

2329. MAR00356
   omega-3-arachidonic acid [extracellular] → omega-3-arachidonic acid [cytosol]
   Genes: SLC27A6 or FABP3 or SLC27A1 or CD36 or SLC27A3 or FABP2 or FABP1 or FABP7 or FABP5 or SLC27A4 or FABP6 or FABP4 or FABP12 or FABP9

2330. MAR09788
   palmitate [lysosome] → palmitate [cytosol]

2331. MAR09789
   palmitolate [lysosome] → palmitolate [cytosol]

2332. MAR09790
   pentadecylic acid [lysosome] → pentadecylic acid [cytosol]

2333. MAR00215
   ATP [cytosol] + H2O [cytosol] + pentadecylic acid [cytosol] → ADP [cytosol] + H+ [cytosol] + pentadecylic acid [extracellular] + Pi [cytosol]
   Genes: ABCA1 Closed in the default model.

2334. MAR00212
   pentadecylic acid [extracellular] → pentadecylic acid [cytosol]
   Genes: SLC27A6 or FABP3 or SLC27A1 or CD36 or SLC27A3 or FABP2 or FABP1 or FABP7 or FABP5 or SLC27A4 or FABP6 or FABP4 or FABP12 or FABP9

2335. MAR09791
   physeteric acid [lysosome] → physeteric acid [cytosol]

2336. MAR00211
   ATP [cytosol] + H2O [cytosol] + physeteric acid [cytosol] → ADP [cytosol] + H+ [cytosol] + physeteric acid [extracellular] + Pi [cytosol]
   Genes: ABCA1

2337. MAR00208
   physeteric acid [extracellular] → physeteric acid [cytosol]
   Genes: SLC27A6 or FABP3 or SLC27A1 or CD36 or SLC27A3 or FABP2 or FABP1 or FABP7 or FABP5 or SLC27A4 or FABP6 or FABP4 or FABP12 or FABP9 Closed in the default model.

2338. MAR09792
   stearate [lysosome] → stearate [cytosol]

2339. MAR00253
   ATP [cytosol] + H2O [cytosol] + stearate [cytosol] → ADP [cytosol] + H+ [cytosol] + Pi [cytosol] + stearate [extracellular]
   Genes: ABCA1
   Evidence: PMID 16858612

2340. MAR00248
   stearate [extracellular] → stearate [cytosol]
   Genes: SLC27A6 or FABP3 or SLC27A1 or CD36 or SLC27A3 or FABP2 or FABP1 or FABP7 or FABP5 or SLC27A4 or FABP6 or FABP4 or FABP12 or FABP9
   Evidence: PMID 12883891, 12856180, 11023036, 1554704, 18021224, 4553030, 793184, 8725559, 8781017, 12739169 Closed in the default model.

2341. MAR08941, EC 6.2.1.-
   Na+ [extracellular] + stearate [extracellular] → Na+ [cytosol] + stearate [cytosol]
   Genes: SLC27A6 or SLC27A1 or SLC27A3 or SLC27A4 Closed in the default model.

2342. Uptake of Octadecanoate (N-C18:0)
   ATP [cytosol] + CoA [cytosol] + stearate [extracellular] → AMP [cytosol] + PPi [cytosol] + stearoyl-CoA [cytosol]
   Evidence: PMID 10518211, 20086080, 12856180, 26635907 Closed in the default model.

2343. Fatty Acid Intracellular Transport, EC 2.4.99.7
   stearoyl-CoA [cytosol] ⇌ stearoyl-CoA [peroxisome]

2344. Transport of Stearoyl Coenzyme A from Cytosol to Peroxisomes
   ATP [cytosol] + H2O [cytosol] + stearoyl-CoA [cytosol] → ADP [cytosol] + H+ [cytosol] + Pi [cytosol] + stearoyl-CoA [peroxisome]
   Genes: ABCD1

2345. MAR09793
   stearidonic acid [lysosome] → stearidonic acid [cytosol]
   Genes: SLC27A5

2346. MAR00355
   ATP [cytosol] + H2O [cytosol] + stearidonic acid [cytosol] → ADP [cytosol] + H+ [cytosol] + Pi [cytosol] + stearidonic acid [extracellular]
   Genes: ABCA1 Closed in the default model.

2347. MAR00352
   stearidonic acid [extracellular] → stearidonic acid [cytosol]
   Genes: SLC27A6 or FABP3 or SLC27A1 or CD36 or SLC27A3 or FABP2 or FABP1 or FABP7 or FABP5 or SLC27A4 or FABP6 or FABP4 or FABP12 or FABP9

2348. MAR09794
   tricosanoic acid [lysosome] → tricosanoic acid [cytosol]

2349. MAR00329
   ATP [cytosol] + H2O [cytosol] + tricosanoic acid [cytosol] → ADP [cytosol] + H+ [cytosol] + Pi [cytosol] + tricosanoic acid [extracellular]
   Genes: ABCA1

2350. MAR00326
   tricosanoic acid [extracellular] → tricosanoic acid [cytosol]
   Genes: SLC27A6 or FABP3 or SLC27A1 or CD36 or SLC27A3 or FABP2 or FABP1 or FABP7 or FABP5 or SLC27A4 or FABP6 or FABP4 or FABP12 or FABP9 Closed in the default model.

2351. MAR09795
   tridecylic acid [lysosome] → tridecylic acid [cytosol]

2352. MAR00194
   ATP [cytosol] + H2O [cytosol] + tridecylic acid [cytosol] → ADP [cytosol] + H+ [cytosol] + Pi [cytosol] + tridecylic acid [extracellular]
   Genes: ABCA1

2353. MAR00191
   tridecylic acid [extracellular] → tridecylic acid [cytosol]
   Genes: SLC27A6 or FABP3 or SLC27A1 or CD36 or SLC27A3 or FABP2 or FABP1 or FABP7 or FABP5 or SLC27A4 or FABP6 or FABP4 or FABP12 or FABP9 Closed in the default model.

2354. MAR09796
   ximenic acid [lysosome] → ximenic acid [cytosol]

2355. MAR00347
   ATP [cytosol] + H2O [cytosol] + ximenic acid [cytosol] → ADP [cytosol] + H+ [cytosol] + Pi [cytosol] + ximenic acid [extracellular]
   Genes: ABCA1

2356. MAR00344
   ximenic acid [extracellular] → ximenic acid [cytosol]
   Genes: SLC27A6 or FABP3 or SLC27A1 or CD36 or SLC27A3 or FABP2 or FABP1 or FABP7 or FABP5 or SLC27A4 or FABP6 or FABP4 or FABP12 or FABP9 Closed in the default model.

2357. MAR00731
   ceramide pool [cytosol] → ceramide pool [Golgi apparatus]
   Genes: CERT1

2358. MAR00732
   CoA [cytosol] ⇌ CoA [Golgi apparatus]

2359. MAR00918
   UDP-galactose [cytosol] + UMP [Golgi apparatus] ⇌ UDP-galactose [Golgi apparatus] + UMP [cytosol]
   Genes: SLC35A3 or SLC35D2 or SLC35B4 or SLC35D2-HSD17B3

2360. MAR07715
   UMP [cytosol] ⇌ UMP [lysosome]

2361. MAR07204
   UDP-glucuronate [cytosol] + UMP [Golgi apparatus] ⇌ UDP-glucuronate [Golgi apparatus] + UMP [cytosol]

2362. MAR07433
   UDP-N-acetyl-D-galactosamine [cytosol] + UMP [Golgi apparatus] ⇌ UDP-N-acetyl-D-galactosamine [Golgi apparatus] + UMP [cytosol]
   Genes: SLC35A2

2363. MAR07434
   UDP-N-acetylglucosamine [cytosol] + UMP [Golgi apparatus] ⇌ UDP-N-acetylglucosamine [Golgi apparatus] + UMP [cytosol]
   Genes: SLC35D2 or SLC35D2-HSD17B3

2364. MAR04879
   UDP-glucose [cytosol] + UMP [endoplasmic reticulum] ⇌ UDP-glucose [endoplasmic reticulum] + UMP [cytosol]
   Evidence: PMID 9759482

2365. MAR04880
   UDP-glucuronate [cytosol] + UMP [endoplasmic reticulum] ⇌ UDP-glucuronate [endoplasmic reticulum] + UMP [cytosol]
   Genes: SLC35D1
   Evidence: PMID 9759482

2366. MAR08859
   UMP [cytosol] → UMP [endoplasmic reticulum] Closed in the default model.

2367. MAR04881
   UDP-N-acetylglucosamine [cytosol] + UMP [endoplasmic reticulum] → UDP-N-acetylglucosamine [endoplasmic reticulum] + UMP [cytosol]
   Genes: SLC35D2 or SLC35D2-HSD17B3
   Evidence: PMID 12759756, 17466261, 9759482

2368. MAR06385
   UDP-galactose [cytosol] + UMP [endoplasmic reticulum] → UDP-galactose [endoplasmic reticulum] + UMP [cytosol]
   Genes: SLC35A2
   Evidence: PMID 12759756

2369. MAR04892
   H2O [cytosol] ⇌ H2O [Golgi apparatus]

2370. MAR04955
   disialyl-T antigen [Golgi apparatus] → disialyl-T antigen [cytosol] Closed in the default model.

2371. MAR07173
   disialyl-T antigen [cytosol] → disialyl-T antigen [extracellular] Closed in the default model.

2372. MAR07201
   Xyl-L-Ser-[protein] [endoplasmic reticulum] → Xyl-L-Ser-[protein] [Golgi apparatus]

2373. MAR07431
   [protein]-L-serine [cytosol] → [protein]-L-serine [Golgi apparatus] Closed in the default model.

2374. MAR07437
   sialyl-Tn antigen [Golgi apparatus] → sialyl-Tn antigen [cytosol] Closed in the default model.

2375. MAR07184
   sialyl-Tn antigen [cytosol] → sialyl-Tn antigen [extracellular] Closed in the default model.

2376. MAR07693
   CMP [Golgi apparatus] + CMP-N-acetylneuraminate [cytosol] ⇌ CMP [cytosol] + CMP-N-acetylneuraminate [Golgi apparatus]
   Genes: SLC35A1

2377. MAR07740
   PAPS [cytosol] ⇌ PAPS [Golgi apparatus]
   Genes: SLC35B2

2378. MAR07743
   GDP [cytosol] + H+ [cytosol] ⇌ GDP [Golgi apparatus] + H+ [Golgi apparatus]
   Genes: KPNA6 or XPO7 or XPO6

2379. MAR07793
   H+ [cytosol] → H+ [Golgi apparatus] Closed in the default model.

2380. MAR08084
   cGMP [cytosol] → cGMP [Golgi apparatus] Closed in the default model.

2381. MAR08086
   cAMP [cytosol] → cAMP [Golgi apparatus] Closed in the default model.

2382. MAR08146
   glucosylceramide pool [cytosol] → glucosylceramide pool [Golgi apparatus]
   Genes: CERT1 Closed in the default model.

2383. MAR08153
   gal-glcnac-gal-globoside [cytosol] → gal-glcnac-gal-globoside [Golgi apparatus] Closed in the default model.

2384. MAR08157
   sialyl(1,3)-sialyl(2,6)-galactosylgloboside [cytosol] → sialyl(1,3)-sialyl(2,6)-galactosylgloboside [Golgi apparatus] Closed in the default model.

2385. MAR08160
   sialyl(2,3)-sialyl(2,6)-galactosylgloboside [cytosol] → sialyl(2,3)-sialyl(2,6)-galactosylgloboside [Golgi apparatus] Closed in the default model.

2386. MAR08163
   disialylgalactosylgloboside [cytosol] ⇌ disialylgalactosylgloboside [Golgi apparatus]

2387. MAR08195
   beta-GalNAc-globoside [cytosol] → beta-GalNAc-globoside [Golgi apparatus] Closed in the default model.

2388. MAR08199
   alpha-GalNAc-globoside [cytosol] ⇌ alpha-GalNAc-globoside [Golgi apparatus]

2389. MAR08205
   D-galactosyl-N-acylsphingosine [cytosol] ⇌ D-galactosyl-N-acylsphingosine [Golgi apparatus]

2390. MAR08207
   sulfatide galactocerebroside [cytosol] ⇌ sulfatide galactocerebroside [Golgi apparatus]

2391. MAR08213
   digalactosylceramidesulfate [cytosol] → digalactosylceramidesulfate [Golgi apparatus] Closed in the default model.

2392. MAR08215
   digalactosylceramide [cytosol] → digalactosylceramide [Golgi apparatus] Closed in the default model.

2393. MAR08222
   fucosyl-galactosylgloboside [cytosol] → fucosyl-galactosylgloboside [Golgi apparatus] Closed in the default model.

2394. MAR08230
   9-O-acetylated-GD3 [cytosol] ⇌ 9-O-acetylated-GD3 [Golgi apparatus]

2395. MAR08232
   9-O-acetylated-GT3 [cytosol] ⇌ 9-O-acetylated-GT3 [Golgi apparatus]

2396. MAR08241
   SM pool [cytosol] ⇌ SM pool [Golgi apparatus]

2397. Vesicle Transport of Sphingomyelin from Golgi to Extracellular
   SM pool [Golgi apparatus] → SM pool [extracellular] Closed in the default model.

2398. Endocytosis of Sphingomyelin
   ATP [lysosome] + H2O [lysosome] + SM pool [extracellular] → ADP [lysosome] + H+ [lysosome] + Pi [lysosome] + SM pool [lysosome] Closed in the default model.

2399. MAR08252
   galgalgalthcrm heparan sulfate [cytosol] → galgalgalthcrm heparan sulfate [Golgi apparatus] Closed in the default model.

2400. MAR08265
   fucacgalfucgalacglcgalgluside heparan sulfate [cytosol] → fucacgalfucgalacglcgalgluside heparan sulfate [Golgi apparatus] Closed in the default model.

2401. MAR08269
   fucgalfucgalacglcgalgluside heparan sulfate [cytosol] → fucgalfucgalacglcgalgluside heparan sulfate [Golgi apparatus] Closed in the default model.

2402. MAR08272
   glycolipid [cytosol] → glycolipid [Golgi apparatus] Closed in the default model.

2403. MAR08282
   galfuc12gal14acglcgalgluside heparan sulfate [cytosol] → galfuc12gal14acglcgalgluside heparan sulfate [Golgi apparatus] Closed in the default model.

2404. MAR08289
   type III A glycolipid [cytosol] → type III A glycolipid [Golgi apparatus] Closed in the default model.

2405. MAR08296
   type IIIAb [cytosol] → type IIIAb [Golgi apparatus] Closed in the default model.

2406. MAR08299
   galfucgalacglcgal14acglcgalgluside heparan sulfate [cytosol] → galfucgalacglcgal14acglcgalgluside heparan sulfate [Golgi apparatus] Closed in the default model.

2407. Blood Group Intracellular Transport, EC 3.2.1.23
   galfucgalacglcgal14acglcgalgluside heparan sulfate [Golgi apparatus] → G00083 [cytosol] Closed in the default model.

2408. MAR09646
   G00083 [cytosol] → G00083 [extracellular] Closed in the default model.

2409. MAR08303
   galgalfucfucgalacglcgalacglcgal14acglcgalgluside heparan sulfate [cytosol] → galgalfucfucgalacglcgalacglcgal14acglcgalgluside heparan sulfate [Golgi apparatus] Closed in the default model.

2410. MAR08310
   fucfucfucgalacglc13galacglcgal14acglcgalgluside heparan sulfate [cytosol] ⇌ fucfucfucgalacglc13galacglcgal14acglcgalgluside heparan sulfate [Golgi apparatus]

2411. MAR08312
   fucfuc132galacglcgal14acglcgalgluside heparan sulfate [cytosol] → fucfuc132galacglcgal14acglcgalgluside heparan sulfate [Golgi apparatus] Closed in the default model.

2412. MAR08314
   fucfucfucgalacglcgal14acglcgalgluside heparan sulfate [cytosol] → fucfucfucgalacglcgal14acglcgalgluside heparan sulfate [Golgi apparatus] Closed in the default model.

2413. MAR08320
   IV3Neu5Ac,III4Fuc-Lc4Cer [cytosol] ⇌ IV3Neu5Ac,III4Fuc-Lc4Cer [Golgi apparatus]

2414. MAR08323
   lacto-N-fucopentaosyl-III-ceramide [cytosol] → lacto-N-fucopentaosyl-III-ceramide [Golgi apparatus] Closed in the default model.

2415. MAR08328
   3,8-LD1 [cytosol] → 3,8-LD1 [Golgi apparatus] Closed in the default model.

2416. MAR08335
   III3Fuc-nLc6Cer [cytosol] → III3Fuc-nLc6Cer [Golgi apparatus] Closed in the default model.

2417. MAR08338
   VI3NeuAc-nLc6Cer [cytosol] → VI3NeuAc-nLc6Cer [Golgi apparatus] Closed in the default model.

2418. MAR08793
   PAP [Golgi apparatus] → PAP [cytosol]

2419. MAR08834
   Pi [Golgi apparatus] → Pi [cytosol]

2420. MAR08874
   IV3NeuAc,III3Fuc-nLc4Cer [cytosol] → IV3NeuAc,III3Fuc-nLc4Cer [Golgi apparatus] Closed in the default model.

2421. MAR08880
   GD1beta [cytosol] → GD1beta [Golgi apparatus] Closed in the default model.

2422. MAR08882
   GD1c [cytosol] ⇌ GD1c [Golgi apparatus]

2423. MAR08895
   GP1calpha [cytosol] ⇌ GP1calpha [Golgi apparatus]

2424. MAR08897
   GP1c [cytosol] → GP1c [Golgi apparatus] Closed in the default model.

2425. MAR08900
   GQ1balpha [cytosol] ⇌ GQ1balpha [Golgi apparatus]

2426. MAR08902
   GQ1b [cytosol] → GQ1b [Golgi apparatus] Closed in the default model.

2427. MAR08904
   GT1a [cytosol] → GT1a [Golgi apparatus] Closed in the default model.

2428. MAR08920
   mannose [Golgi apparatus] → mannose [cytosol]

2429. MAR09665
   AMP [Golgi apparatus] → AMP [cytosol] Closed in the default model.

2430. MAR09666
   phosphatidate-LD-PC pool [Golgi apparatus] → phosphatidate-LD-PC pool [cytosol] Closed in the default model.

2431. phosphatidate-LD-PC pool transport(Cytosol to Mitochondria)
   phosphatidate-LD-PC pool [cytosol] → phosphatidate-LD-PC pool [mitochondria] Closed in the default model.

2432. MAR09667
   n5m2masn [Golgi apparatus] ⇌ n5m2masn [cytosol]

2433. MAR09648
   n5m2masn [cytosol] ⇌ n5m2masn [extracellular]

2434. MAR09668
   glcnac-alpha-1,4-core 2 [Golgi apparatus] → glcnac-alpha-1,4-core 2 [cytosol] Closed in the default model.

2435. MAR09655
   glcnac-alpha-1,4-core 2 [cytosol] → glcnac-alpha-1,4-core 2 [extracellular] Closed in the default model.

2436. MAR09669
   core 5 [Golgi apparatus] → core 5 [cytosol] Closed in the default model.

2437. MAR09660
   core 5 [cytosol] → core 5 [extracellular] Closed in the default model.

2438. MAR09670
   core 7 [Golgi apparatus] → core 7 [cytosol] Closed in the default model.

2439. MAR09661
   core 7 [cytosol] → core 7 [extracellular] Closed in the default model.

2440. MAR09671
   core 8 [Golgi apparatus] → core 8 [cytosol] Closed in the default model.

2441. MAR09662
   core 8 [cytosol] → core 8 [extracellular] Closed in the default model.

2442. MAR07182
   G00032 [Golgi apparatus] → G00032 [extracellular] Closed in the default model.

2443. MAR07330
   G00022 [Golgi apparatus] → G00022 [extracellular]

2444. MAR07307
   (alpha-D-mannosyl)8-beta-D-mannosyl-diacetylchitobiosyl-L-asparagine (protein) [endoplasmic reticulum] → (alpha-D-mannosyl)8-beta-D-mannosyl-diacetylchitobiosyl-L-asparagine (protein) [Golgi apparatus] Closed in the default model.

2445. MAR01809
   5beta-cholestan-3alpha,7alpha,12alpha-triol [cytosol] ⇌ 5beta-cholestan-3alpha,7alpha,12alpha-triol [endoplasmic reticulum]

2446. MAR00730
   ceramide pool [cytosol] ⇌ ceramide pool [endoplasmic reticulum]
   Genes: VAPA or CERT1 or VAPB or CSNK1G2 or PPM1L or PRKD1
   Evidence: PMID 10856719

2447. MAR00768
   glucosylceramide pool [cytosol] → glucosylceramide pool [endoplasmic reticulum]
   Genes: CERT1
   Evidence: PMID 10856719 Closed in the default model.

2448. MAR00771
   SM pool [cytosol] → SM pool [endoplasmic reticulum] Closed in the default model.

2449. MAR00966
   5(S)-HETE [cytosol] → 5(S)-HETE [endoplasmic reticulum] Closed in the default model.

2450. MAR01143
   5-oxo-6-trans-LTB4 [cytosol] ⇌ 5-oxo-6-trans-LTB4 [endoplasmic reticulum]

2451. MAR01189
   5-oxo-(6E)-12-epi-LTB4 [cytosol] ⇌ 5-oxo-(6E)-12-epi-LTB4 [endoplasmic reticulum]

2452. MAR01240
   10,11-dihydro-20-trihydroxy-LTB4 [endoplasmic reticulum] → 10,11-dihydro-20-trihydroxy-LTB4 [cytosol] Closed in the default model.

2453. MAR01252
   20-CoA-20-oxo-LTB4 [cytosol] → 20-CoA-20-oxo-LTB4 [endoplasmic reticulum] Closed in the default model.

2454. MAR01269
   10,11-dihydro-LTB4-CoA [cytosol] → 10,11-dihydro-LTB4-CoA [endoplasmic reticulum] Closed in the default model.

2455. MAR01392, EC 1.14.99.1
   2 H+ [cytosol] + prostaglandin G1 [cytosol] → H2O [endoplasmic reticulum] + prostaglandin H1 [cytosol]
   Genes: PTGS2 or PTGS1 Closed in the default model.

2456. MAR01937
   pregnenolone [cytosol] → pregnenolone [endoplasmic reticulum] Closed in the default model.

2457. MAR01998
   cortisol [cytosol] ⇌ cortisol [endoplasmic reticulum]

2458. MAR02039
   estrone [cytosol] ⇌ estrone [endoplasmic reticulum]

2459. MAR02066
   estrone-2,3-quinone [cytosol] ⇌ estrone-2,3-quinone [endoplasmic reticulum]

2460. MAR02081
   estrone-3,4-quinone [cytosol] ⇌ estrone-3,4-quinone [endoplasmic reticulum]

2461. MAR02092
   17beta-estradiol-3,4-quinone [cytosol] ⇌ 17beta-estradiol-3,4-quinone [endoplasmic reticulum]

2462. MAR02103
   17beta-estradiol-2,3-quinone [cytosol] ⇌ 17beta-estradiol-2,3-quinone [endoplasmic reticulum]

2463. MAR02554
   leukotriene B5 [cytosol] ⇌ leukotriene B5 [endoplasmic reticulum]

2464. MAR03953
   6-phospho-D-gluconate [cytosol] → 6-phospho-D-gluconate [endoplasmic reticulum] Closed in the default model.

2465. MAR04846
   AMP [cytosol] + ATP [endoplasmic reticulum] ⇌ AMP [endoplasmic reticulum] + ATP [cytosol]
   Evidence: PMID 14598172, 18406340, 9759482

2466. MAR04856
   glucose-6-phosphate [cytosol] ⇌ glucose-6-phosphate [endoplasmic reticulum]
   Genes: GPI or SLC37A4
   Evidence: PMID 11879177, 12062448

2467. MAR04876
   ribose-5-phosphate [cytosol] ⇌ ribose-5-phosphate [endoplasmic reticulum]

2468. MAR04877
   ribulose-5-phosphate [cytosol] ⇌ ribulose-5-phosphate [endoplasmic reticulum]
   Evidence: PMID 16756494

2469. MAR04878
   UDP-glucose [cytosol] → UDP-glucose [endoplasmic reticulum]
   Evidence: PMID 7050120 Closed in the default model.

2470. MAR04883
   H2O [cytosol] ⇌ H2O [endoplasmic reticulum]
   Evidence: PMID 3888072, 4684694

2471. MAR04894
   O2 [cytosol] ⇌ O2 [endoplasmic reticulum]

2472. MAR04906
   ADP [endoplasmic reticulum] + ATP [cytosol] → ADP [cytosol] + ATP [endoplasmic reticulum]
   Genes: NME1-NME2 or NME3 or NME4 or NME5 or NME7 or AK9 or NME6 or NME1 or NME2
   Evidence: PMID 1459, 18406340, 8132483, 14598172

2473. MAR04913
   CoA [cytosol] ⇌ CoA [endoplasmic reticulum]
   Evidence: PMID 14598172

2474. MAR04917
   CO2 [cytosol] ⇌ CO2 [endoplasmic reticulum]
   Evidence: PMID 3888072, 911815

2475. MAR04941
   CMP [cytosol] ⇌ CMP [endoplasmic reticulum]
   Evidence: PMID 7325681

2476. MAR05012
   N-acetyl-D-mannosamine [endoplasmic reticulum] → N-acetyl-D-mannosamine [extracellular]

2477. MAR05205
   apoA1 [cytosol] → apoA1 [endoplasmic reticulum]
   Evidence: PMID 12006608 Closed in the default model.

2478. MAR05245
   VLDL [endoplasmic reticulum] → VLDL [extracellular] Closed in the default model.

2479. MAR00006, EC 3.1.1.34, 3.1.1.23
   VLDL → 10385 TAG-VLDL pool + VLDL remnant  (extracellular)
   Genes: MGLL or ABHD12 or SDC1 or HSPG2 or ABHD6 or LPL or GPIHBP1

2480. MAR00007, EC 3.1.1.34
   H2O + TAG-VLDL pool → 1,2-diacylglycerol-VLDL pool + fatty acid-VLDL pool  (extracellular)
   Genes: LPL

2481. MAR00008, EC 3.1.1.34
   1,2-diacylglycerol-VLDL pool + H2O → 1-acylglycerol-VLDL pool + fatty acid-VLDL pool  (extracellular)
   Genes: LPL

2482. MAR00009
   1-acylglycerol-VLDL pool [extracellular] → 1-acylglycerol-VLDL pool [cytosol]

2483. Triacylglycerol Transport, EC 3.1.6.2
   TAG-VLDL pool [extracellular] → TAG-VLDL pool [cytosol] Closed in the default model.

2484. Export of Triglyceride
   TAG-VLDL pool [cytosol] → TAG-VLDL pool [extracellular] Closed in the default model.

2485. TAG-VLDL pool transport (Cytosol to Endoplasmic reticulum)
   TAG-VLDL pool [cytosol] → TAG-VLDL pool [endoplasmic reticulum] Closed in the default model.

2486. MAR05241
   VLDL remnant [extracellular] → VLDL remnant [lysosome]
   Genes: LDLR Closed in the default model.

2487. MAR05342
   H+ [cytosol] + Pi [cytosol] → H+ [endoplasmic reticulum] + Pi [endoplasmic reticulum]
   Genes: SLC17A7 or SLC17A3
   Evidence: PMID 8691743 Closed in the default model.

2488. MAR05347
   PPi [cytosol] → PPi [endoplasmic reticulum]
   Evidence: PMID 3031070, 6253473 Closed in the default model.

2489. MAR05354
   CDP-choline [cytosol] ⇌ CDP-choline [endoplasmic reticulum]

2490. MAR06386
   glucose-6-phosphate [cytosol] + Pi [endoplasmic reticulum] → glucose-6-phosphate [endoplasmic reticulum] + Pi [cytosol]
   Genes: SLC37A4
   Evidence: PMID 12811562

2491. MAR06387
   Na+ [cytosol] + Pi [cytosol] → Na+ [endoplasmic reticulum] + Pi [endoplasmic reticulum]
   Evidence: PMID 17466261 Closed in the default model.

2492. MAR06388
   Pi [endoplasmic reticulum] + PPi [cytosol] → Pi [cytosol] + PPi [endoplasmic reticulum]
   Evidence: PMID 8691743 Closed in the default model.

2493. MAR06425
   alpha-tocotrienol [cytosol] → alpha-tocotrienol [endoplasmic reticulum] Closed in the default model.

2494. MAR06430
   13-carboxy-alpha-tocotrienol [endoplasmic reticulum] → 13-carboxy-alpha-tocotrienol [cytosol] Closed in the default model.

2495. MAR06431
   13-carboxy-alpha-tocotrienol [cytosol] → 13-carboxy-alpha-tocotrienol [mitochondria]

2496. MAR06445
   13-carboxy-gamma-tocotrienol [endoplasmic reticulum] → 13-carboxy-gamma-tocotrienol [cytosol] Closed in the default model.

2497. MAR06446
   13-carboxy-gamma-tocotrienol [cytosol] → 13-carboxy-gamma-tocotrienol [mitochondria]

2498. MAR06463
   gamma-tocopherol [cytosol] → gamma-tocopherol [endoplasmic reticulum] Closed in the default model.

2499. MAR06468
   13-carboxy-gamma-tocopherol [cytosol] → 13-carboxy-gamma-tocopherol [endoplasmic reticulum] Closed in the default model.

2500. MAR06475
   alpha-tocopherol [cytosol] → alpha-tocopherol [endoplasmic reticulum] Closed in the default model.

2501. MAR06480
   13-carboxy-alpha-tocopherol [endoplasmic reticulum] → 13-carboxy-alpha-tocopherol [cytosol] Closed in the default model.

2502. MAR06481
   13-carboxy-alpha-tocopherol [cytosol] → 13-carboxy-alpha-tocopherol [mitochondria]

2503. MAR07257
   dolichyl-phosphate [endoplasmic reticulum] → dolichyl-phosphate [cytosol]

2504. MAR07262
   dolichol [cytosol] → dolichol [endoplasmic reticulum] Closed in the default model.

2505. MAR07272
   dolichyl-phosphate-D-mannose [cytosol] → dolichyl-phosphate-D-mannose [endoplasmic reticulum]

2506. MAR07273
   G00006 [cytosol] → G00006 [endoplasmic reticulum]

2507. MAR07766
   SAM [cytosol] → SAM [endoplasmic reticulum] Closed in the default model.

2508. MAR07768
   SAH [cytosol] → SAH [endoplasmic reticulum] Closed in the default model.

2509. MAR07772
   NAD+ [endoplasmic reticulum] → NAD+ [cytosol] Closed in the default model.

2510. MAR07776
   NADH [cytosol] → NADH [endoplasmic reticulum] Closed in the default model.

2511. MAR07778
   NADP+ [endoplasmic reticulum] → NADP+ [cytosol]

2512. MAR07780
   NADPH [cytosol] → NADPH [endoplasmic reticulum]

2513. MAR07789
   FADH2 [cytosol] → FADH2 [endoplasmic reticulum]

2514. MAR07791
   FAD [endoplasmic reticulum] → FAD [cytosol]

2515. MAR07929
   11-deoxycortisol [cytosol] → 11-deoxycortisol [endoplasmic reticulum] Closed in the default model.

2516. MAR07933
   11-deoxycorticosterone [cytosol] → 11-deoxycorticosterone [endoplasmic reticulum] Closed in the default model.

2517. MAR07947
   pregnenolone sulfate [cytosol] → pregnenolone sulfate [endoplasmic reticulum] Closed in the default model.

2518. MAR07953
   dehydroepiandrosterone [cytosol] → dehydroepiandrosterone [endoplasmic reticulum] Closed in the default model.

2519. MAR07956
   testosterone [cytosol] → testosterone [endoplasmic reticulum] Closed in the default model.

2520. MAR07960
   6beta-hydroxytestosterone [cytosol] → 6beta-hydroxytestosterone [endoplasmic reticulum] Closed in the default model.

2521. MAR07963
   estrone-glucuronide [cytosol] → estrone-glucuronide [endoplasmic reticulum] Closed in the default model.

2522. MAR07966
   androsterone-glucuronide [cytosol] ⇌ androsterone-glucuronide [endoplasmic reticulum]

2523. MAR07969
   estradiol-17beta [cytosol] → estradiol-17beta [endoplasmic reticulum] Closed in the default model.

2524. MAR07981
   etiocholan-3alpha-ol-17-one 3-glucuronide [cytosol] ⇌ etiocholan-3alpha-ol-17-one 3-glucuronide [endoplasmic reticulum]

2525. MAR07983
   estriol [cytosol] ⇌ estriol [endoplasmic reticulum]

2526. MAR07985
   16-glucuronide-estriol [cytosol] → 16-glucuronide-estriol [endoplasmic reticulum] Closed in the default model.

2527. MAR07988
   5-alpha-dihydrotestosterone [cytosol] ⇌ 5-alpha-dihydrotestosterone [endoplasmic reticulum]

2528. MAR07989
   5alpha-dihydrotestosterone-glucuronide [cytosol] → 5alpha-dihydrotestosterone-glucuronide [endoplasmic reticulum] Closed in the default model.

2529. MAR08030
   N6,N6,N6-trimethyl-L-lysine [endoplasmic reticulum] → N6,N6,N6-trimethyl-L-lysine [cytosol]

2530. Transport of N6, N6, N6-Trimethyl-L-Lysine, Diffusion
   N6,N6,N6-trimethyl-L-lysine [cytosol] ⇌ N6,N6,N6-trimethyl-L-lysine [extracellular]

2531. MAR08058
   ebastine [cytosol] → ebastine [endoplasmic reticulum] Closed in the default model.

2532. MAR08060
   hydroxylated-ebastine [cytosol] → hydroxylated-ebastine [endoplasmic reticulum] Closed in the default model.

2533. MAR08234
   sphingosine-1-phosphate [cytosol] ⇌ sphingosine-1-phosphate [endoplasmic reticulum]

2534. MAR08236
   sphingosine [cytosol] ⇌ sphingosine [endoplasmic reticulum]

2535. MAR08239
   sphinganine-1-phosphate [cytosol] ⇌ sphinganine-1-phosphate [endoplasmic reticulum]

2536. MAR08347
   L-gulono-1,4-lactone [cytosol] → L-gulono-1,4-lactone [endoplasmic reticulum] Closed in the default model.